model_delbrueckii_curado (saranicolesousa/S4WC): (aminomethyl)phosphonate degradation
Organism: an organism or community that the file does not name
3 reactions and 2 genes.
The model file names no subsystems; reactions are grouped by the subsystem or pathway that their identifiers have in BiGG, VMH, KEGG or MetaCyc, so a group may be only a fragment of its pathway.

reaction | equation | compartment | EC | gene rule | PMID
diphosphate phosphohydrolase (3.6.1.1) | H2O + diphosphate(3-) → H+ + 2 phosphate | cytosol | 3.6.1.1 | CCE92015 or CCE90206 | -
diphosphate phosphohydrolase (3.6.1.1) | H2O + diphosphate(3-) → H+ + 2 phosphate | mitochondrion | 3.6.1.1 | CCE92015 or CCE90206 | -
diphosphate phosphohydrolase (3.6.1.1) | H2O + diphosphate(3-) → H+ + 2 phosphate | endoplasmic reticulum | 3.6.1.1 | CCE92015 or CCE90206 | -

Genes: CCE92015, CCE90206